# Cardiolipin Biosynthesis CL(18:1(11Z)/22:5(4Z,7Z,10Z,13Z,16Z)/22:5(7Z,10Z,13Z,16Z,19Z)/16:0) (SMP0028790, PW029667)

Organism: Homo sapiens
Category: Metabolic

## Description
Cardiolipin (CL) is an important component of the inner mitochondrial membrane where it constitutes about 20% of the total lipid composition. It is essential for the optimal function of numerous enzymes that are involved in mitochondrial energy metabolism. (Wikipedia) Cardiolipin biosynthesis occurs mainly in the mitochondria, but there also exists an alternative synthesis route for CDP-diacylglycerol that takes place in the endoplasmic reticulum. This second route may supplement this pathway. All membrane-localized enzymes are coloured dark green in the image. First, dihydroxyacetone phosphate (or glycerone phosphate) from glycolysis is used by the cytosolic enzyme glycerol-3-phosphate dehydrogenase [NAD(+)] to synthesize sn-glycerol 3-phosphate. Second, the mitochondrial outer membrane enzyme glycerol-3-phosphate acyltransferase esterifies an acyl-group to the sn-1 position of sn-glycerol 3-phosphate to form 1-acyl-sn-glycerol 3-phosphate (lysophosphatidic acid or LPA). Third, the enzyme 1-acyl-sn-glycerol-3-phosphate acyltransferase converts LPA into phosphatidic acid (PA or 1,2-diacyl-sn-glycerol 3-phosphate) by esterifying an acyl-group to the sn-2 position of the glycerol backbone. PA is then transferred to the inner mitochondrial membrane to continue cardiolipin synthesis. Fourth, magnesium-dependent phosphatidate cytidylyltransferase catalyzes the conversion of PA into CDP-diacylglycerol. Fifth, CDP-diacylglycerol--glycerol-3-phosphate 3-phosphatidyltransferase synthesizes phosphatidylglycerophosphate (PGP). Sixth, phosphatidylglycerophosphatase and protein-tyrosine phosphatase dephosphorylates PGP to form phosphatidylglycerol (PG). Last, cardiolipin synthase catalyzes the synthesis of cardiolipin by transferring a phosphatidyl group from a second CDP-diacylglycerol to PG. It requires a divalent metal cation cofactor.

## Proteins
Phosphatidate cytidylyltransferase 2 (CDS2, O95674); Cardiolipin synthase (CRLS1, Q9UJA2); CDP-diacylglycerol--glycerol-3-phosphate 3-phosphatidyltransferase, mitochondrial (PGS1, Q32NB8); Glycerol-3-phosphate acyltransferase 1, mitochondrial (GPAM, Q9HCL2); Glycerol-3-phosphate dehydrogenase [NAD(+)], cytoplasmic (GPD1, P21695); Phosphatidylglycerophosphatase and protein-tyrosine phosphatase 1 (PTPMT1, Q8WUK0); 1-acyl-sn-glycerol-3-phosphate acyltransferase epsilon (AGPAT5, Q9NUQ2)

## Metabolites
CDP-DG(18:1(11Z)/22:5(4Z,7Z,10Z,13Z,16Z)); CDP-DG(22:5(7Z,10Z,13Z,16Z,19Z)/16:0); CL(18:1(11Z)/22:5(4Z,7Z,10Z,13Z,16Z)/22:5(7Z,10Z,13Z,16Z,19Z)/16:0); Coenzyme A; Cytidine monophosphate; Cytidine triphosphate; Dihydroxyacetone phosphate; Glycerol 3-phosphate; Hydrogen Ion; LPA(18:1(11Z)/0:0); NAD; NADH; Osbondoyl-CoA; PA(18:1(11Z)/22:5(4Z,7Z,10Z,13Z,16Z)); PG(18:1(11Z)/22:5(4Z,7Z,10Z,13Z,16Z)); PGP(18:1(11Z)/22:5(4Z,7Z,10Z,13Z,16Z)); Phosphate; Pyrophosphate; Water; cis-Vaccenoyl-CoA

## Steps
1. NADH + Dihydroxyacetone phosphate + Hydrogen Ion => NAD + Glycerol 3-phosphate; catalyst: Glycerol-3-phosphate dehydrogenase [NAD(+)], cytoplasmic (GPD1)
2. Glycerol 3-phosphate + cis-Vaccenoyl-CoA => Coenzyme A + LPA(18:1(11Z)/0:0); catalyst: Glycerol-3-phosphate acyltransferase 1, mitochondrial (GPAM)
3. Osbondoyl-CoA + LPA(18:1(11Z)/0:0) => Coenzyme A + PA(18:1(11Z)/22:5(4Z,7Z,10Z,13Z,16Z)); catalyst: 1-acyl-sn-glycerol-3-phosphate acyltransferase epsilon (AGPAT5)
4. Cytidine triphosphate + PA(18:1(11Z)/22:5(4Z,7Z,10Z,13Z,16Z)) => CDP-DG(18:1(11Z)/22:5(4Z,7Z,10Z,13Z,16Z)) + Pyrophosphate; catalyst: Phosphatidate cytidylyltransferase 2 (CDS2); EC 2.7.7.41
5. CDP-DG(18:1(11Z)/22:5(4Z,7Z,10Z,13Z,16Z)) + Glycerol 3-phosphate => Cytidine monophosphate + PGP(18:1(11Z)/22:5(4Z,7Z,10Z,13Z,16Z)); catalyst: CDP-diacylglycerol--glycerol-3-phosphate 3-phosphatidyltransferase, mitochondrial (PGS1); EC 2.7.8.5
6. Water + PGP(18:1(11Z)/22:5(4Z,7Z,10Z,13Z,16Z)) => PG(18:1(11Z)/22:5(4Z,7Z,10Z,13Z,16Z)) + Phosphate; catalyst: Phosphatidylglycerophosphatase and protein-tyrosine phosphatase 1 (PTPMT1)
7. PG(18:1(11Z)/22:5(4Z,7Z,10Z,13Z,16Z)) + CDP-DG(22:5(7Z,10Z,13Z,16Z,19Z)/16:0) => Cytidine monophosphate + CL(18:1(11Z)/22:5(4Z,7Z,10Z,13Z,16Z)/22:5(7Z,10Z,13Z,16Z,19Z)/16:0); catalyst: Cardiolipin synthase (CRLS1)

## Linked pathways
Glycolysis via Dihydroxyacetone phosphate

## References
PMID 16678169, PMID 21173190, PMID 22409430, PMID 18238778, PMID 16460752, PMID 24549054, PMID 7772607, PMID 14702039, PMID 17974005